One subsystem of GCA_003086385 (mjrimon/Sulfolobus-panGEM), a genome-scale metabolic model of an organism or community that the file does not name: 3 reactions and 1 gene.
The model file names no subsystems; reactions are grouped by the subsystem or pathway that their identifiers have in BiGG, VMH, KEGG or MetaCyc, so a group may be only a fragment of its pathway.

1. Acetate:CoA ligase (AMP-forming), EC 6.2.1.1
   ATP + CoA + Acetate → H+ + PPi + AMP + Acetyl-CoA  (cytosol)
   Genes: gp_WP_062421136_1

2. ATP:acetate adenylyltransferase, EC 6.2.1.1
   ATP + Acetate → PPi + Acetyl adenylate  (cytosol)
   Genes: gp_WP_062421136_1

3. acetyl adenylate:CoA acetyltransferase, EC 6.2.1.1
   CoA + Acetyl adenylate → H+ + AMP + Acetyl-CoA  (cytosol)
   Genes: gp_WP_062421136_1

Subsystem: ethanol degradation II